AGORA2 Streptococcus pneumoniae 7533 05: Plant polysaccharide degradation
Organism: Streptococcus pneumoniae 7533 05
8 reactions and 1 gene.

1. a-galactosidase (melibiose), EC 3.2.1.22
   Water + Melibiose => D-Galactose + D-glucose  (cytosol)
   Genes: CN20_RS11860

2. a-galactosidase (stachyose), EC 3.2.1.22
   Water + Stachyose <=> D-Galactose + Raffinose  (cytosol)
   Genes: CN20_RS11860

3. Raffinose galactohydrolase, EC 3.2.1.22
   Water + Raffinose => D-Galactose + Sucrose  (cytosol)
   Genes: CN20_RS11860

4. sucrose hydrolyzing enzyme, EC 3.2.1.26
   Water + Sucrose => D-Fructose + D-glucose  (cytosol)

5. Inulin degradation by beta-2->1-fructanase
   29 Water + Chicory inulin => 29 D-Fructose + D-glucose  (cytosol)

6. Beta-2-1 fructan degradation, extracellular, EC 3.2.1.65
   2 Water + Kestose (2 fru, 1 glc inulin-type fructo-oligosaccharide) => 2 D-Fructose + D-glucose  (extracellular space)

7. Beta-2-1 fructan degradation, extracellular, EC 3.2.1.65
   4 Water + Kestopentaose (4 fru, 1 glc inulin-type fructo-oligosaccharide) => 4 D-Fructose + D-glucose  (extracellular space)

8. Beta-2-1 fructan degradation, extracellular, EC 3.2.1.65
   3 Water + Kestotetraose (3 fru, 1 glc inulin-type fructo-oligosaccharide) => 3 D-Fructose + D-glucose  (extracellular space)